One subsystem of AGORA2 Enterococcus faecalis T16, a genome-scale metabolic model of Enterococcus faecalis T16, version 2.01: 7 reactions and 8 genes.

- L-arabinitol + NADP+ <=> L-arabinose + H+ + NADPH in the cytosol. L-arabinitol:NADP oxidoreductase (EC 1.1.1.21), encoded by UMG_RS08895 or UMG_RS06350. MetaNetX MNXR757.
- D-Mannonate => 2-Dehydro-3-deoxy-D-gluconate + H2O in the cytosol. D-mannonate hydrolyase (EC 4.2.1.8), encoded by UMG_RS16835. MetaNetX MNXR3617.
- 2-Dehydro-3-deoxy-D-gluconate + ATP => 2-Dehydro-3-deoxy-D-gluconate 6-phosphate + ADP + H+ in the cytosol. 2-dehydro-3-deoxygluconokinase (EC 2.7.1.178, 2.7.1.45), encoded by UMG_RS05305.
- L-Ribulose 5-phosphate <=> L-Xylulose 5-phosphate in the cytosol. L-ribulose-5-phosphate 3-epimerase (EC 5.1.3.22, 5.-.-.-), encoded by 1158662.3.2652_38.peg. MetaNetX MNXR5347.
- L-Ribulose 5-phosphate <=> D-xylulose 5-phosphate(2-) in the cytosol. L-ribulose-phosphate 4-epimerase (EC 5.1.3.4), encoded by UMG_RS08865. MetaNetX MNXR4588.
- ATP + L-xylulose <=> ADP + H+ + L-Xylulose 1-phosphate in the cytosol. Rhamnulokinase (EC 2.7.1.5), encoded by UMG_RS05345. MetaNetX MNXR73818.
- aldehydo-D-xylose <=> D-xylulose in the cytosol. xylose isomerase (EC 5.3.1.5), encoded by UMG_RS06030. MetaNetX MNXR93714.

Genes: UMG_RS08895, UMG_RS06350, UMG_RS05305, UMG_RS16835, 1158662.3.2652_38.peg, UMG_RS08865, UMG_RS05345, UMG_RS06030

Subsystem: Pentose and glucuronate interconversions